A KEGG organism pathway
Organism: Sinorhizobium meliloti 1021 (Prokaryotes > Bacteria > Alphaproteobacteria > Sinorhizobium)
Derived from the reference map by orthology, which does not show that the pathway is active here.

Genes
  rRNA-16S (SMc02675): ribosomal RNA-16S [K01977]
  rRNA-16S (SMc02676): ribosomal RNA-16S [K01977]
  rRNA-16S (SMc03222): ribosomal RNA-16S [K01977]
  rRNA-23S (SMc02462): ribosomal RNA-23S [K01980]
  rRNA-23S (SMc02668): ribosomal RNA-23S [K01980]
  rRNA-23S (SMc03220): ribosomal RNA-23S [K01980]
  rRNA-5S (SMc02535): ribosomal RNA-5S [K01985]
  rRNA-5S (SMc02669): ribosomal RNA-5S [K01985]
  rRNA-5S (SMc03221): ribosomal RNA-5S [K01985]
  rpsA (SMc00335): 30S ribosomal protein S1 [K02945]
  rpsB (SMc02101): Probable 30S ribosomal protein S2 [K02967]
  rpsC (SMc01303): Probable 30S ribosomal protein S3 [K02982]
  rpsD (SMc00485): Probable 30S ribosomal subunit protein S4 [K02986]
  rpsE (SMc01292): Probable 30S ribosomal protein S5 [K02988]
  rpsF (SMc00568): Putative 30S ribosomal protein S6 [K02990]
  rpsG (SMc01313): Probable 30S ribosomal protein S7 [K02992]
  rpsH (SMc01295): Probable 30S ribosomal protein S8 [K02994]
  rpsI (SMc01803): Probable 30S ribosomal protein S9 [K02996]
  rpsJ (SMc01310): Probable 30S ribosomal protein S10 [K02946]
  rpsK (SMc01286): Probable 30S ribosomal protein S11 [K02948]
  rpsL (SMc01314): Probable 30S ribosomal protein S12 [K02950]
  rpsM (SMc01287): Probable 30S ribosomal protein S13 [K02952]
  rpsN (SMc01296): Probable 30S ribosomal protein S14 [K02954]
  rpsO (SMc00323): Probable 30S ribosomal protein S15 [K02956]
  rpsP (SMc03859): Probable 30S ribosomal protein S16 [K02959]
  rpsQ (SMc01300): Probable 30S ribosomal protein S17 [K02961]
  rpsR (SMc00567): Putative 30S ribosomal protein S18 [K02963]
  rpsS (SMc01305): Probable 30S ribosomal protein S19 [K02965]
  rpsT (SMc01152): 30S ribosomal protein S20 [K02968]
  rpsU2 (SMc03934): Probable 30S ribosomal protein [K02970]
  rpsU1 (SMc04320): 30S ribosomal protein S21 [K02970]
  rplA (SMc01320): Probable 50S ribosomal protein L1 [K02863]
  rplB (SMc01306): Probable 50S ribosomal protein L2 [K02886]
  rplC (SMc01309): Probable 50S ribosomal protein L3 [K02906]
  rplD (SMc01308): Probable 50S ribosomal protein L4 [K02926]
  rplE (SMc01297): Probable 50S ribosomal protein L5 [K02931]
  rplF (SMc01294): Probable 50S ribosomal protein L6 [K02933]
  rplI (SMc00565): Probable 50S ribosomal protein L9 [K02939]
  rplJ (SMc01319): Probable 50S ribosomal protein L10 (L8) [K02864]
  rplK (SMc01321): Probable 50S ribosomal protein L11 [K02867]
  rplL (SMc01318): Probable 50S ribosomal protein L7/L12 (L8) [K02935]
  rplM (SMc01804): Probable 50S ribosomal protein L13 [K02871]
  rplN (SMc01299): Probable 50S ribosomal protein L14 [K02874]
  rplO (SMc01290): Probable 50S ribosomal protein L15 [K02876]
  rplP (SMc01302): Probable 50S ribosomal protein L16 [K02878]
  rplQ (SMc01283): Probable 50S ribosomal protein L17 [K02879]
  rplR (SMc01293): Probable 50S ribosomal protein L18 [K02881]
  rplS (SMc03863): Probable 50S ribosomal protein L19 [K02884]
  rplT (SMc00364): Probable 50S ribosomal protein L20 [K02887]
  rplU (SMc03770): Probable 50S ribosomal protein L21 [K02888]
  rplV (SMc01304): Probable 50S ribosomal protein L22 [K02890]
  rplW (SMc01307): Probable 50S ribosomal protein L23 [K02892]
  rplX (SMc01298): Probable 50S ribosomal protein L24 [K02895]
  rplY (SMc02692): Putative 50S ribosomal protein L25 [K02897]
  rpmA (SMc03772): Probable 50S ribosomal protein L27 [K02899]
  rpmB (SMc00704): Probable 50S ribosomal protein L28 [K02902]
  rpmC (SMc01301): Probable 50S ribosomal protein L29 [K02904]
  rpmD (SMc01291): Probable 50S ribosomal protein L30 [K02907]
  rpmE (SMc03990): Probable 50S ribosomal protein L31 [K02909]
  rpmF (SMc03881): Probable 50S ribosomal protein L32 [K02911]
  rpmG (SMc01369): Probable 50S ribosomal protein L33 [K02913]
  rpmH (SMc04434): Probable 50S ribosomal protein L34 [K02914]
  rpmI (SMc00363): Probable 50S ribosomal protein L35 [K02916]
  rpmJ (SMc04003): Probable 50S ribosomal protein L36 [K02919]

The pathway described above: Ribosome - Sinorhizobium meliloti 1021
KEGG pathway sme03010
Class: Genetic Information Processing > Translation
